Pyrimidine metabolism in Streptococcus suis BM407
Subsystem of 568814.3 (emmamglass/PATHGENN), a genome-scale metabolic model of Streptococcus suis BM407. It holds 68 reactions and 58 genes.
The model file names no subsystems; reactions are grouped by the subsystem or pathway that their identifiers have in BiGG, VMH, KEGG or MetaCyc, so a group may be only a fragment of its pathway.
The model names genes by KEGG entries, such as ssb:SSUBM407_1052. These are probably homologs, not this organism's own genes.

1. ATP:UDP phosphotransferase (rxn33550_c), EC 2.7.4.6
   UDP + ATP <-> UTP + ADP  (cytosol)
   Genes: ssb:SSUBM407_1052

2. UTP:cytidine 5'-phosphotransferase (rxn00368_c), EC 2.7.1.48
   UTP + Cytidine <-> UDP + CMP + H+  (cytosol)
   Genes: ssb:SSUBM407_1521

3. UTP:uridine 5'-phosphotransferase (rxn00712_c), EC 2.7.1.48
   UTP + Uridine <-> UDP + H+ + UMP  (cytosol)
   Genes: ssb:SSUBM407_1521

4. Ump Kinase (rxn32095_c), EC 2.7.4.14, 2.7.4.22, 2.7.4.4
   ATP + H+ + UMP <-> ADP + UDP  (cytosol)
   Genes: ssb:SSUBM407_0629 or ssb:SSUBM407_0682

5. Rxnqt-4150 (rxn31059_c), EC 3.1.3.5
   H2O + UMP -> Phosphate + Uridine  (cytosol)
   Genes: sgo:SGO_0096 or bcir:C2I06_22655 or ssb:SSUBM407_1432 or ssb:SSUBM407_0918 or ssb:SSUBM407_1966 or paeq:R50912_06795 or sgg:SGGBAA2069_c11720 or bih:BIP78_1623 or tco:Theco_1499

6. Cytidine Deaminase (rxn33463_c), EC 3.5.4.5
   H2O + H+ + Cytidine <-> NH3 + Uridine  (cytosol)
   Genes: ssb:SSUBM407_0848 or fpr:FP2_09840 or sagp:V193_04415

7. Uridine:Phosphate Alpha-D-Ribosyltransferase (rxn01366_c), EC 2.4.2.2, 2.4.2.3
   Phosphate + Uridine <-> Uracil + Ribose 1-phosphate  (cytosol)
   Genes: ssb:SSUBM407_1142 or ssb:SSUBM407_0846

8. UMP diphosphorylase (rxn29942_c), EC 2.4.2.9
   Uracil + PRPP -> UMP + PPi + H+  (cytosol)
   Genes: ssb:SSUBM407_1098 or ssb:SSUBM407_1444

9. ITP:uridine 5'-phosphotransferase (rxn00715_c), EC 2.7.1.48
   ITP + Uridine <-> H+ + IDP + UMP  (cytosol)
   Genes: ssb:SSUBM407_1521

10. ITP:cytidine 5'-phosphotransferase (rxn00707_c), EC 2.7.1.48
   ITP + Cytidine <-> CMP + H+ + IDP  (cytosol)
   Genes: ssb:SSUBM407_1521

11. dUTP:uridine 5'-phosphotransferase (rxn01679_c), EC 2.7.1.48
   Uridine + dUTP <-> H+ + UMP + dUDP  (cytosol)
   Genes: ssb:SSUBM407_1521

12. dGTP:uridine 5'-phosphotransferase (rxn01370_c), EC 2.7.1.48
   dGTP + Uridine <-> H+ + UMP + dGDP  (cytosol)
   Genes: ssb:SSUBM407_1521

13. GTP:uridine 5'-phosphotransferase (rxn38833_c), EC 2.7.1.48
   GTP + Uridine <-> GDP + H+ + UMP  (cytosol)
   Genes: ssb:SSUBM407_1521

14. dCTP:uridine 5'-phosphotransferase (rxn01674_c), EC 2.7.1.48
   Uridine + dCTP <-> H+ + UMP + dCDP  (cytosol)
   Genes: ssb:SSUBM407_1521

15. dTTP:uridine 5'-phosphotransferase (rxn01516_c), EC 2.7.1.48
   Uridine + TTP <-> H+ + UMP + dTDP  (cytosol)
   Genes: ssb:SSUBM407_1521

16. ATP:uridine 5'-phosphotransferase (rxn38831_c), EC 2.7.1.48
   ATP + Uridine <-> ADP + H+ + UMP  (cytosol)
   Genes: ssb:SSUBM407_1521

17. dATP:uridine 5'-phosphotransferase (rxn01129_c), EC 2.7.1.48
   dATP + Uridine <-> H+ + UMP + dADP  (cytosol)
   Genes: ssb:SSUBM407_1521

18. dATP:cytidine 5'-phosphotransferase (rxn01128_c), EC 2.7.1.48
   dATP + Cytidine <-> CMP + H+ + dADP  (cytosol)
   Genes: ssb:SSUBM407_1521

19. Dtdp Phosphotransferase (rxn32898_c), EC 2.7.4.6
   dTDP + ATP <-> TTP + ADP  (cytosol)
   Genes: ssb:SSUBM407_1052

20. dTTP:cytidine 5'-phosphotransferase (rxn01515_c), EC 2.7.1.48
   TTP + Cytidine <-> CMP + H+ + dTDP  (cytosol)
   Genes: ssb:SSUBM407_1521

21. Thymidylate Kinase (rxn33672_c), EC 2.7.4.12, 2.7.4.13, 2.7.4.9
   ATP + H+ + dTMP <-> ADP + dTDP  (cytosol)
   Genes: ssb:SSUBM407_1207

22. Dcdp Phosphotransferase (rxn32308_c), EC 2.7.4.6
   dCDP + ATP <-> dCTP + ADP  (cytosol)
   Genes: ssb:SSUBM407_1052

23. dCTP:cytidine 5'-phosphotransferase (rxn01705_c), EC 2.7.1.48
   dCTP + Cytidine <-> CMP + H+ + dCDP  (cytosol)
   Genes: ssb:SSUBM407_1521

24. 2'-Deoxycytidine diphosphate:oxidized-thioredoxin 2'-oxidoreductase (rxn30430_c), EC 1.17.4.1
   CDP + trdrd <-> H2O + dCDP + trdox  (cytosol)
   Genes: abi:Aboo_1160 or ssb:SSUBM407_0742 or jpo:G7058_09485 or thm:CL1_0862 or ssb:SSUBM407_0740

25. Cytidylate Kinase (rxn28376_c), EC 2.7.4.14, 2.7.4.25
   ATP + H+ + dCMP <-> ADP + dCDP  (cytosol)
   Genes: ssb:SSUBM407_0682

26. dCDP nucleotidohydrolase (rxn01221_c), EC 3.6.1.12, 3.6.1.6
   H2O + dCDP -> Phosphate + 2 H+ + dCMP  (cytosol)
   Genes: kqi:F1D05_37575

27. Dcmp Aminohydrolase (rxn31917_c), EC 3.5.4.12
   dCMP + H2O + H+ <-> NH3 + dUMP  (cytosol)
   Genes: ssb:SSUBM407_1512

28. 5,10-Methylenetetrahydrofolate:dUMP C-methyltransferase (rxn32556_c), EC 2.1.1.45
   5-10-Methylenetetrahydrofolate + dUMP -> dTMP + Dihydrofolate  (cytosol)
   Genes: ssb:SSUBM407_1057

29. 5'-nucleotidase (dTMP) (rxn29955_c), EC 3.1.3.35, 3.1.3.5
   H2O + dTMP -> Thymidine + Phosphate  (cytosol)
   Genes: sgo:SGO_0096 or bcir:C2I06_22655 or ssb:SSUBM407_1432 or ssb:SSUBM407_0918 or ssb:SSUBM407_1966 or paeq:R50912_06795 or sgg:SGGBAA2069_c11720 or bih:BIP78_1623 or tco:Theco_1499

30. Thymidine:Phosphate Deoxy-Alpha-D-Ribosyltransferase (rxn01146_c), EC 2.4.2.2, 2.4.2.4
   Phosphate + Thymidine <-> Thymine + deoxyribose-1-phosphate  (cytosol)
   Genes: ssb:SSUBM407_0846

31. deoxyuridine:orthophosphate 2-deoxy-D-ribosyltransferase (rxn01799_c), EC 2.4.2.1, 2.4.2.23, 2.4.2.3
   Phosphate + Deoxyuridine <-> deoxyribose-1-phosphate + Uracil  (cytosol)
   Genes: ssb:SSUBM407_1142 or ssa:SSA_2046 or ssb:SSUBM407_0846 or ssb:SSUBM407_1344 or ssb:SSUBM407_1343

32. ATP:thymidine 5'-phosphotransferase (rxn01143_c), EC 2.7.1.21
   Thymidine + ATP <-> dTMP + ADP + H+  (cytosol)
   Genes: ssb:SSUBM407_1046

33. 5'-Nucleotidase (Dump) (rxn29956_c), EC 3.1.3.5
   H2O + dUMP -> Phosphate + Deoxyuridine  (cytosol)
   Genes: sgo:SGO_0096 or bcir:C2I06_22655 or ssb:SSUBM407_1432 or ssb:SSUBM407_0918 or ssb:SSUBM407_1966 or paeq:R50912_06795 or sgg:SGGBAA2069_c11720 or bih:BIP78_1623 or tco:Theco_1499

34. Deoxycytidine aminohydrolase (rxn01800_c), EC 3.5.4.14, 3.5.4.5
   Deoxycytidine + H2O + H+ <-> Deoxyuridine + NH3  (cytosol)
   Genes: ssb:SSUBM407_0848 or fpr:FP2_09840 or sagp:V193_04415

35. ATP:deoxyuridine 5'-phosphotransferase (rxn01518_c), EC 2.7.1.21
   ATP + Deoxyuridine <-> ADP + H+ + dUMP  (cytosol)
   Genes: ssb:SSUBM407_1046

36. ATP:dUMP phosphotransferase (rxn30447_c), EC 2.7.4.4, 2.7.4.9
   ATP + H+ + dUMP <-> ADP + dUDP  (cytosol)
   Genes: ssb:SSUBM407_1207

37. Dudp Phosphotransferase (rxn33340_c), EC 2.7.4.6
   dUDP + ATP <-> dUTP + ADP  (cytosol)
   Genes: ssb:SSUBM407_1052

38. Dutp Pyrophosphatase (rxn32257_c), EC 3.6.1.19, 3.6.1.23
   H2O + dUTP -> PPi + 2 H+ + dUMP  (cytosol)
   Genes: ntr:B0W44_04475 or ssb:SSUBM407_1590 or ssb:SSUBM407_1893

39. dUTP:cytidine 5'-phosphotransferase (rxn01706_c), EC 2.7.1.48
   dUTP + Cytidine <-> CMP + H+ + dUDP  (cytosol)
   Genes: ssb:SSUBM407_1521

40. 2'-Deoxyuridine 5'-diphosphate:oxidized-thioredoxin (rxn30431_c), EC 1.17.4.1
   trdrd + UDP <-> trdox + H2O + dUDP  (cytosol)
   Genes: abi:Aboo_1160 or ssb:SSUBM407_0742 or jpo:G7058_09485 or thm:CL1_0862 or ssb:SSUBM407_0740

41. Thioredoxin Reductase (Nadph) (rxn32758_c), EC 1.6.4.5, 1.8.1.9
   NADPH + H+ + trdox <-> NADP + trdrd  (cytosol)
   Genes: upi:EJG51_003790 or mhad:B586_16720 or dmt:DESME_05520 or ssb:SSUBM407_1617 or ipo:Ilyop_2474

42. 5'-Nucleotidase (Dcmp) (rxn29952_c), EC 3.1.3.-, 3.1.3.5
   H2O + dCMP -> Phosphate + Deoxycytidine  (cytosol)
   Genes: sgo:SGO_0096 or bcir:C2I06_22655 or ssb:SSUBM407_1432 or ssb:SSUBM407_0918 or ssb:SSUBM407_1966 or paeq:R50912_06795 or sgg:SGGBAA2069_c11720 or bih:BIP78_1623 or tco:Theco_1499

43. dCTP nucleotidohydrolase (rxn01222_c), EC 3.6.1.12, 3.6.1.65, 3.6.1.9
   dCTP + H2O -> PPi + 2 H+ + dCMP  (cytosol)
   Genes: kqi:F1D05_37575

44. dGTP:cytidine 5'-phosphotransferase (rxn01510_c), EC 2.7.1.48
   dGTP + Cytidine <-> CMP + H+ + dGDP  (cytosol)
   Genes: ssb:SSUBM407_1521

45. Cytidine:orthophosphate alpha-D-ribosyltransferase (rxn01648_c), EC 2.4.2.2
   Cytosine + Ribose 1-phosphate -> Phosphate + Cytidine  (cytosol)
   Genes: ssb:SSUBM407_0846

46. ATP:cytidine 5'-phosphotransferase (rxn00365_c), EC 2.7.1.-, 2.7.1.213, 2.7.1.48
   ATP + Cytidine <-> ADP + CMP + H+  (cytosol)
   Genes: ssb:SSUBM407_1521

47. GTP:cytidine 5'-phosphotransferase (rxn00369_c), EC 2.7.1.-, 2.7.1.48
   GTP + Cytidine <-> GDP + CMP + H+  (cytosol)
   Genes: ssb:SSUBM407_1521

48. CTP synthase (rxn33242_c), EC 6.3.4.2
   H2O + ATP + L-Glutamine + UTP -> ADP + Phosphate + L-Glutamate + CTP + 2 H+  (cytosol)
   Genes: ssb:SSUBM407_0301

49. ATP:CDP phosphotransferase (rxn32981_c), EC 2.7.4.6
   CDP + ATP <-> CTP + ADP  (cytosol)
   Genes: ssb:SSUBM407_1052

50. Utp:Ammonia Ligase (Adp-Forming) (rxn32058_c), EC 6.3.4.2
   ATP + NH3 + UTP -> ADP + Phosphate + CTP + 2 H+  (cytosol)
   Genes: ssb:SSUBM407_0301

51. Atp:2'-Deoxy-5-Hydroxymethylcytidine-5'-Diphosphate Phosphotransferase (rxn00107_c), EC 2.7.4.6
   2'-Deoxy-5-hydroxymethylcytidine-5'-diphosphate + ATP <-> 2'-Deoxy-5-hydroxymethylcytidine-5'-triphosphate + ADP  (cytosol)
   Genes: ssb:SSUBM407_1052

52. ODCase (rxn38244_c), EC 4.1.1.23
   Orotidylic acid + H+ -> CO2 + UMP  (cytosol)
   Genes: ssb:SSUBM407_0912

53. CARBPSYN-RXN (rxn38060_c), EC 6.3.5.5
   H2CO3 + H2O + 2 ATP + L-Glutamine -> 2 ADP + Phosphate + L-Glutamate + 2 H+ + Carbamoylphosphate  (cytosol)
   Genes: ssu:SSU05_0792 or ttk:TST_1061 or ssb:SSUBM407_1096 or haxi:HAALTHF_04080n

54. ASPCARBTRANS-RXN (rxn35448_c), EC 2.1.3.2
   L-Aspartate + Carbamoylphosphate -> N-Carbamoyl-L-aspartate + Phosphate + H+  (cytosol)
   Genes: ssb:SSUBM407_1097 or smag:AN936_04810

55. Dihydroorotase (rxn35449_c), EC 3.5.2.3
   H+ + N-Carbamoyl-L-aspartate <-> H2O + S-Dihydroorotate  (cytosol)
   Genes: ssb:SSUBM407_0917

56. (S)-Dihydroorotate:Nad+ Oxidoreductase (rxn01361_c), EC 1.3.1.14, 1.3.3.2
   S-Dihydroorotate + NAD <-> Orotate + NADH + H+  (cytosol)
   Genes: cob:COB47_1173 or ssb:SSUBM407_0911

57. OPRT (rxn38243_c), EC 2.4.2.10
   PPi + H+ + Orotidylic acid <-> PRPP + Orotate  (cytosol)
   Genes: ssb:SSUBM407_0914

58. Dihydroorotate Dehydrogenase (Ambiguous) (rxn38082_c), EC 1.3.3.1, 1.3.98.1
   O2 + S-Dihydroorotate -> H2O2 + Orotate  (cytosol)
   Genes: ssb:SSUBM407_0226

59. 2',3'-Cyclic UMP 3'-nucleotidohydrolase (rxn19341_c), EC 3.1.4.16
   2',3'-Cyclic UMP + H2O <-> 3'-UMP + H+  (cytosol)
   Genes: ssb:SSUBM407_1949 or bcir:C2I06_22655 or ssb:SSUBM407_0918

60. 3'-nucleotidase (3'-UMP) (rxn17767_c), EC 3.1.3.6
   H2O + 3'-UMP -> Uridine + Phosphate  (cytosol)
   Genes: ssb:SSUBM407_1949 or bcir:C2I06_22655 or ssb:SSUBM407_0918

61. 2',3'-Cyclic CMP 3'-nucleotidohydrolase (rxn19340_c), EC 3.1.4.16
   2',3'-Cyclic CMP + H2O <-> 3'-CMP + H+  (cytosol)
   Genes: ssb:SSUBM407_1949 or bcir:C2I06_22655 or ssb:SSUBM407_0918

62. 3'-nucleotidase (3'-cMP) (rxn17766_c), EC 3.1.3.6
   H2O + 3'-CMP -> Cytidine + Phosphate  (cytosol)
   Genes: ssb:SSUBM407_1949 or bcir:C2I06_22655 or ssb:SSUBM407_0918

63. Cytidylate Kinase (rxn27766_c), EC 2.7.4.14, 2.7.4.25
   ATP + CMP + H+ <-> ADP + CDP  (cytosol)
   Genes: ssb:SSUBM407_0682

64. Cytidine-5'-Monophosphate Phosphohydrolase (rxn32982_c), EC 3.1.3.5, 3.1.3.91
   H2O + CMP -> Phosphate + Cytidine  (cytosol)
   Genes: sgo:SGO_0096 or bcir:C2I06_22655 or ssb:SSUBM407_1432 or ssb:SSUBM407_0918 or ssb:SSUBM407_1966 or paeq:R50912_06795 or sgg:SGGBAA2069_c11720 or bih:BIP78_1623 or tco:Theco_1499

65. 3-Hydroxypropionate:Nadp+ Oxidoreductase (rxn16149_c), EC 1.1.1.-, 1.1.1.298
   Hydracrylic acid + NADP <-> 3-Oxopropanoate + NADPH + H+  (cytosol)
   Genes: stj:SALIVA_0753

66. (Z)-3-ureidoacrylate-peracid amidohydrolase (rxn16794_c), EC 3.5.1.-, 3.5.1.110
   (2Z)-3-(carbamoylamino)prop-2-eneperoxoic acid + H2O <-> (2Z)-3-aminoprop-2-eneperoxoic acid + H+ + Carbamate  (cytosol)
   Genes: pig:EGT29_02725

67. Ureidoacrylate Amidohydrolase (rxn16826_c), EC 3.5.1.110
   (2Z)-3-(carbamoylamino)prop-2-enoate + H2O -> (2Z)-3-aminoprop-2-enoate + H+ + Carbamate  (cytosol)
   Genes: pig:EGT29_02725

68. P1,P4-Bis(5'-Uridyl)-Tetraphosphate Uridylohydrolase (rxn00714_c), EC 3.6.1.17
   UppppU + H2O -> UTP + H+ + UMP  (cytosol)
   Genes: pyw:PYWP30_01139